TobliquusAS611_SEED_model (emilpaulitz/PCM): ophiobolin F biosynthesis
Organism: an organism or community that the file does not name
3 reactions and 1 gene.
The model file names no subsystems; reactions are grouped by the subsystem or pathway that their identifiers have in BiGG, VMH, KEGG or MetaCyc, so a group may be only a fragment of its pathway.

1. geranylgeranyl diphosphate isopentenyl diphosphate transtransferase d0 (rxn05287_d0), EC 2.5.1.81
   Isopentenyldiphosphate + Geranylgeranyl diphosphate -> PPi + H+ + pendp  (stroma_0)
   Genes: FNXT01000689.1

2. geranylgeranyl diphosphate isopentenyl diphosphate transtransferase m0 (rxn05287_m0), EC 2.5.1.81
   Isopentenyldiphosphate + Geranylgeranyl diphosphate -> PPi + H+ + pendp  (mitochondria_0)
   Genes: FNXT01000689.1

3. geranylgeranyl diphosphate isopentenyl diphosphate transtransferase r0 (rxn05287_r0), EC 2.5.1.81
   Isopentenyldiphosphate + Geranylgeranyl diphosphate -> H+ + pendp  (endoplasmic_Reticulum_0)
   Genes: FNXT01000689.1